Selenocompound metabolism in Campylobacter fetus subsp. testudinum
Subsystem of 1507806.50 (emmamglass/PATHGENN), a genome-scale metabolic model of Campylobacter fetus subsp. testudinum. It holds 6 reactions and 18 genes.
The model file names no subsystems; reactions are grouped by the subsystem or pathway that their identifiers have in BiGG, VMH, KEGG or MetaCyc, so a group may be only a fragment of its pathway.
Gene identifiers with a prefix, such as camp:CFT03427_0416, appear to be sequence matches in KEGG and can belong to other species.

1. ATP:selenate adenylyltransferase (rxn23129_c), EC 2.7.7.4
   Selenate + ATP <-> Adenylylselenate + PPi  (cytosol)
   Genes: camp:CFT03427_0416 or cad:Curi_c25190 or bbt:BBta_6984 or pmob:HG718_01310 or ccoi:YSU_00810 or paco:AACT_2993 or brk:CWS35_01960 or fpla:A4U99_03100 or bra:BRADO1063 or rpe:RPE_1761

2. Hydrogen selenide:NADP+ oxidoreductase (rxn32752_c), EC 1.8.1.-, 1.8.1.9
   Selenite + 3 NADPH + 4 H+ <-> Selenide + 3 H2O + 3 NADP  (cytosol)
   Genes: mkn:MKAN_27165 or txy:Thexy_0250 or camp:CFT03427_0302 or camp:CFT03427_0638

3. Selenide,Water Dikinase (rxn27531_c), EC 2.7.9.3
   H2O + ATP + Selenide <-> Selenophosphate + Phosphate + AMP + H+  (cytosol)
   Genes: camp:CFT03427_0349

4. Selenocysteine synthase (rxn35492_c), EC 2.9.1.1
   L-Seryl-tRNA(Sec) + Selenophosphate <-> L-Selenocysteinyl-tRNA(Sec) + Phosphate + 2 H+  (cytosol)
   Genes: camp:CFT03427_1505

5. methaneselenol:NADP+ oxidoreductase (rxn16213_c), EC 1.8.1.9
   Methylselenic acid + 2 NADPH + 3 H+ <-> Methaneselenol + 2 H2O + 2 NADP  (cytosol)
   Genes: mkn:MKAN_27165 or txy:Thexy_0250 or camp:CFT03427_0302 or camp:CFT03427_0638

6. 5-methyltetrahydropteroyltri-L-glutamate:L-selenohomocysteine Se-methyltransferase (rxn16206_c), EC 2.1.1.13, 2.1.1.14
   Selenohomocysteine + 5-Methyltetrahydropteroyltri-L-glutamate <-> Selenomethionine + Tetrahydropteroyltri-L-glutamate  (cytosol)
   Genes: cfp:CR44_04445 or daa:AKL17_2636

Genes: camp:CFT03427_0416, cad:Curi_c25190, bbt:BBta_6984, pmob:HG718_01310, ccoi:YSU_00810, paco:AACT_2993, brk:CWS35_01960, fpla:A4U99_03100, bra:BRADO1063, rpe:RPE_1761, mkn:MKAN_27165, txy:Thexy_0250, camp:CFT03427_0302, camp:CFT03427_0638, camp:CFT03427_0349, camp:CFT03427_1505, cfp:CR44_04445, daa:AKL17_2636